Cardiolipin Biosynthesis CL(a-13:0/i-22:0/i-15:0/18:2(9Z,11Z)) (SMP0048639, PW049546)

Organism: Homo sapiens
Category: Disease

Description:
Cardiolipin (CL) is an important component of the inner mitochondrial membrane where it constitutes about 20% of the total lipid composition. It is essential for the optimal function of numerous enzymes that are involved in mitochondrial energy metabolism. (Wikipedia) Cardiolipin biosynthesis occurs mainly in the mitochondria, but there also exists an alternative synthesis route for CDP-diacylglycerol that takes place in the endoplasmic reticulum. This second route may supplement this pathway. All membrane-localized enzymes are coloured dark green in the image. First, dihydroxyacetone phosphate (or glycerone phosphate) from glycolysis is used by the cytosolic enzyme glycerol-3-phosphate dehydrogenase [NAD(+)] to synthesize sn-glycerol 3-phosphate. Second, the mitochondrial outer membrane enzyme glycerol-3-phosphate acyltransferase esterifies an acyl-group to the sn-1 position of sn-glycerol 3-phosphate to form 1-acyl-sn-glycerol 3-phosphate (lysophosphatidic acid or LPA). Third, the enzyme 1-acyl-sn-glycerol-3-phosphate acyltransferase converts LPA into phosphatidic acid (PA or 1,2-diacyl-sn-glycerol 3-phosphate) by esterifying an acyl-group to the sn-2 position of the glycerol backbone. PA is then transferred to the inner mitochondrial membrane to continue cardiolipin synthesis. Fourth, magnesium-dependent phosphatidate cytidylyltransferase catalyzes the conversion of PA into CDP-diacylglycerol. Fifth, CDP-diacylglycerol--glycerol-3-phosphate 3-phosphatidyltransferase synthesizes phosphatidylglycerophosphate (PGP). Sixth, phosphatidylglycerophosphatase and protein-tyrosine phosphatase dephosphorylates PGP to form phosphatidylglycerol (PG). Last, cardiolipin synthase catalyzes the synthesis of cardiolipin by transferring a phosphatidyl group from a second CDP-diacylglycerol to PG. It requires a divalent metal cation cofactor. Newly synthesized cardiolipins undergo remodeling, a process carried out by the enzyme tafazzin. A mutated tafazzin gene disrupts this post-synthetic remodeling and causes Barth syndrome (BTHS), an X-linked human disease (PMID: 16973164). BTHS patients seem to lack acyl specificity and consequently, many potential cardiolipin species can exist (PMID: 16226238).

Steps:
1. NADH + Dihydroxyacetone phosphate + Hydrogen Ion => NAD + Glycerol 3-phosphate; catalyst: Glycerol-3-phosphate dehydrogenase [NAD(+)], cytoplasmic (GPD1)
2. Anteisotridecanoyl-CoA + Glycerol 3-phosphate => Coenzyme A + LPA(a-13:0/0:0); catalyst: Glycerol-3-phosphate acyltransferase 1, mitochondrial (GPAM)
3. LPA(a-13:0/0:0) + Isodocosanoyl-CoA => Coenzyme A + PA(a-13:0/i-22:0); catalyst: 1-acyl-sn-glycerol-3-phosphate acyltransferase epsilon (AGPAT5)
4. Cytidine triphosphate + PA(a-13:0/i-22:0) => CDP-DG(a-13:0/i-22:0) + Pyrophosphate; catalyst: Phosphatidate cytidylyltransferase 2 (CDS2); EC 2.7.7.41
5. CDP-DG(a-13:0/i-22:0) + Glycerol 3-phosphate => PGP(a-13:0/i-22:0) + Cytidine monophosphate; catalyst: CDP-diacylglycerol--glycerol-3-phosphate 3-phosphatidyltransferase, mitochondrial (PGS1); EC 2.7.8.5
6. PGP(a-13:0/i-22:0) + Water => PG(a-13:0/i-22:0) + Phosphate; catalyst: Phosphatidylglycerophosphatase and protein-tyrosine phosphatase 1 (PTPMT1)
7. CDP-DG(i-15:0/18:2(9Z,11Z)) + PG(a-13:0/i-22:0) => Cytidine monophosphate + CL(a-13:0/i-22:0/i-15:0/18:2(9Z,11Z)); catalyst: Cardiolipin synthase (CRLS1)

Linked pathways:
Glycolysis via Dihydroxyacetone phosphate

Proteins:
Phosphatidate cytidylyltransferase 2 (CDS2, O95674); Cardiolipin synthase (CRLS1, Q9UJA2); CDP-diacylglycerol--glycerol-3-phosphate 3-phosphatidyltransferase, mitochondrial (PGS1, Q32NB8); Glycerol-3-phosphate acyltransferase 1, mitochondrial (GPAM, Q9HCL2); Glycerol-3-phosphate dehydrogenase [NAD(+)], cytoplasmic (GPD1, P21695); Phosphatidylglycerophosphatase and protein-tyrosine phosphatase 1 (PTPMT1, Q8WUK0); 1-acyl-sn-glycerol-3-phosphate acyltransferase epsilon (AGPAT5, Q9NUQ2)

Metabolites:
Anteisotridecanoyl-CoA; CDP-DG(a-13:0/i-22:0); CDP-DG(i-15:0/18:2(9Z,11Z)); CL(a-13:0/i-22:0/i-15:0/18:2(9Z,11Z)); Coenzyme A; Cytidine monophosphate; Cytidine triphosphate; Dihydroxyacetone phosphate; Glycerol 3-phosphate; Hydrogen Ion; Isodocosanoyl-CoA; LPA(a-13:0/0:0); NAD; NADH; PA(a-13:0/i-22:0); PG(a-13:0/i-22:0); PGP(a-13:0/i-22:0); Phosphate; Pyrophosphate; Water

References:
PMID 16678169, PMID 21173190, PMID 22409430, PMID 18238778, PMID 16460752, PMID 24549054, PMID 7772607, PMID 14702039, PMID 17974005